beta-Alanine metabolism in an organism or community that the file does not name
Subsystem of workspaceWorkingMsiModel25Aug (franciscozorrilla/Chalmers-iGEM2018), a genome-scale metabolic model of an organism or community that the file does not name. It holds 8 reactions.

reaction | equation | compartment | EC | gene rule | PMID
HMR_4330 | 3-oxopropanoate + glutamate <-> AKG + beta-alanine | system | 2.6.1.55, 2.6.1.19 | - | -
HMR_4425 | ATP + beta-alanine + histidine -> AMP + carnosine + PPi | system | 6.3.2.11 | - | -
HMR_4427 | carnosine + H2O -> beta-alanine + histidine | system | 3.4.13.3, 3.4.13.20 | - | -
HMR_4735 | acrylyl-CoA + H2O <-> 3-hydroxypropionyl-CoA | system | 4.2.1.17 | - | -
HMR_7991 | H2O + O2 + spermidine -> 1,3-diaminopropane + 4-aminobutanal + H2O2 | system | - | - | -
HMR_7992 | 1,3-diaminopropane + H2O + O2 -> 3-amino-propanal + H2O2 + NH3 | system | 1.4.3.6, 1.4.3.21, 1.4.3.22 | - | -
HMR_7993 | 3-amino-propanal + H2O + NAD+ -> beta-alanine + H+ + NADH | system | 1.2.1.3 | - | -
HMR_4689 | 4-aminobutanal + H2O + NAD+ -> 4-aminobutyrate + H+ + NADH | system | 1.2.1.3 | - | -